Pathway: Benzoate degradation - Brucella sp. BO3
KEGG pathway brub00362
Organism: Brucella sp. BO3 (Prokaryotes > Bacteria > Alphaproteobacteria > Brucella)
The steps and any description are KEGG's general ones. This genome's genes are matched to them by orthology.
Only part of this genome's gene assignments is listed here.
Class: Metabolism > Xenobiotics biodegradation and metabolism

Reactions
2-Oxo-2,3-dihydrofuran-5-acetate => 3-Oxoadipate. 2-Oxo-2,3-dihydrofuran-5-acetate + H2O <=> 3-Oxoadipate (R02991, EC 3.1.1.24). Catalysed by 3-oxoadipate enol-lactonase: pcaD (GRI33_14465).
3-Oxoadipate => 3-Oxoadipyl-CoA. Succinyl-CoA + 3-Oxoadipate <=> Succinate + 3-Oxoadipyl-CoA (R02990, EC 2.8.3.6). Catalysed by 3-oxoadipate CoA-transferase, beta subunit: GRI33_14435.
3-Oxoadipyl-CoA => Succinyl-CoA + Acetyl-CoA. Succinyl-CoA + Acetyl-CoA <=> CoA + 3-Oxoadipyl-CoA (R00829, EC 2.3.1.174). Catalysed by 3-oxoadipyl-CoA thiolase: pcaF (GRI33_14430).
3,4-Dihydroxybenzoate => 3-Carboxy-cis,cis-muconate. 3,4-Dihydroxybenzoate + Oxygen <=> 3-Carboxy-cis,cis-muconate (R01631, EC 1.13.11.3). Catalysed by protocatechuate 3,4-dioxygenase, alpha subunit: pcaG (GRI33_14480); protocatechuate 3,4-dioxygenase, beta subunit: pcaH (GRI33_14475).
2-Carboxy-2,5-dihydro-5-oxofuran-2-acetate <=> 2-Oxo-2,3-dihydrofuran-5-acetate. 2-Carboxy-2,5-dihydro-5-oxofuran-2-acetate <=> 2-Oxo-2,3-dihydrofuran-5-acetate + CO2 (R03470, EC 4.1.1.44). Catalysed by 4-carboxymuconolactone decarboxylase: pcaC (GRI33_14470).
4-Hydroxybenzoate <=> 3,4-Dihydroxybenzoate. 4-Hydroxybenzoate + Oxygen + NADPH + H+ <=> 3,4-Dihydroxybenzoate + NADP+ + H2O (R01298, EC 1.14.13.2). Catalysed by p-hydroxybenzoate 3-monooxygenase: pobA (GRI33_14455).
Crotonoyl-CoA => (S)-3-Hydroxybutanoyl-CoA. (S)-3-Hydroxybutanoyl-CoA <=> Crotonoyl-CoA + H2O (R03026, EC 4.2.1.17). Catalysed by enoyl-CoA hydratase: GRI33_12795.
Acetoacetyl-CoA => Acetyl-CoA. 2 Acetyl-CoA <=> CoA + Acetoacetyl-CoA (R00238, EC 2.3.1.9). Catalysed by acetyl-CoA C-acetyltransferase: GRI33_13350, GRI33_14915.
